Glutathione metabolism in Staphylococcus aureus M0602
Subsystem of AGORA2 Staphylococcus aureus M0602, a genome-scale metabolic model of Staphylococcus aureus M0602, version 2.01. It holds 6 reactions and 4 genes.

- L-3-Cyanoalanine + L-glutamate + H+ ⇌ gamma-Glutamyl-beta-cyanoalanine + H2O in the cytosol. (5-Glutamyl)-peptide:amino-acid 5-glutamyltransferase (EC 2.3.2.2), encoded by U31_RS16435.
- L-3-Cyanoalanine + L-glutamate + 2 H+ → gamma-Glutamyl-3-aminopropiononitrile + CO2 + H2O in the cytosol. (5-Glutamyl)-peptide:amino-acid 5-glutamyltransferase (EC 2.3.2.2), encoded by U31_RS16435.
- L-cysteinylglycine + H2O → L-cysteine + Glycine in the cytosol. Alanyl Aminopeptidase (Cys-Gly) (EC 3.4.11.1, 3.4.11.2, 3.4.11.23, 3.4.13.-, 3.4.13.18), encoded by U31_RS11520 or U31_RS05865 or U31_RS09600.
- ATP + L-cysteine + L-glutamate → ADP + gamma-L-Glutamyl-L-cysteine + H+ + phosphate in the cytosol. Gamma-Glutamylcysteine Synthetase (EC 6.3.2.2), no gene assigned.
- ATP + gamma-L-Glutamyl-L-cysteine + Glycine → ADP + Reduced glutathione + H+ + phosphate in the cytosol. Glutathione Synthetase (EC 6.3.2.3), no gene assigned.
- L-cysteinylglycine + L-glutamate → Reduced glutathione + H2O in the cytosol. Gamma-glutamyltransferase (EC 2.3.2.2), encoded by U31_RS16435.

Genes: U31_RS16435, U31_RS11520, U31_RS05865, U31_RS09600